MetaCyc:CMP phosphorylation in Arabidopsis thaliana
Subsystem of Model Exported from COBRA Toolbox (emilpaulitz/PCM), a genome-scale metabolic model of Arabidopsis thaliana. It holds 6 reactions and 4 genes.

reaction | equation | compartment | EC | gene rule | PMID
R00512: ATP:CMP phosphotransferase | Adenosine 5-triphosphate + Cytidine 5-monophosphate + 0.306794 prot_standard -> Adenosine 5-diphosphate + CDP | chloroplast | 2.7.4.14, 2.7.4.25 | - | -
R00512_REV: ATP:CMP phosphotransferase (reversible) | Adenosine 5-diphosphate + CDP + 0.306794 prot_standard -> Adenosine 5-triphosphate + Cytidine 5-monophosphate | chloroplast | 2.7.4.14, 2.7.4.25 | - | -
R00570_EXP_1: ATP:CDP phosphotransferase | Adenosine 5-triphosphate + CDP + 0.00342846 prot_O49203 -> Adenosine 5-diphosphate + Cytidine triphosphate | chloroplast | 2.7.4.6 | NDPK3 [At4g11010] | -
R00570_EXP_2: ATP:CDP phosphotransferase | Adenosine 5-triphosphate + CDP + 0.00692779 prot_F4JPD8 -> Adenosine 5-diphosphate + Cytidine triphosphate | chloroplast | 2.7.4.6 | AT4G23895 [At4g23895] | -
R00570_EXP_3: ATP:CDP phosphotransferase | Adenosine 5-triphosphate + CDP + 0.00343365 prot_Q8LAH8 -> Adenosine 5-diphosphate + Cytidine triphosphate | chloroplast | 2.7.4.6 | AT4G23900 [At4g23900] | -
R00570_EXP_4: ATP:CDP phosphotransferase | Adenosine 5-triphosphate + CDP + 0.00340394 prot_O64903 -> Adenosine 5-diphosphate + Cytidine triphosphate | chloroplast | 2.7.4.6 | NDPK2 [At5g63310] | -